Path2Models BMID000000142381: Carotenoid biosynthesis
Organism: Rhizobium tropici CIAT 899
3 reactions and 1 gene.
The model assigns no subsystems; reactions are grouped by the KEGG pathway of their KEGG reaction, so a group may be only a fragment of its pathway. Arrows are two-way because the pipeline did not curate directions.

reaction | equation | compartment | EC | gene rule | PMID
MNXR57020_i: Geranylgeranyl-diphosphate:geranylgeranyl-diphosphate geranylgeranyltransferase | 2 Geranylgeranyl diphosphate <=> diphosphate(3-) + (1R,2R,3R)-prephytoene diphosphate | intracellular | 2.5.1.32, 2.5.1.99 | RTCIAT899_CH07975 | -
MNXR15602_i: prephytoene diphosphate:geranylgeranyl-diphosphate geranylgeranyltransferase | diphosphate(3-) + 15-cis-phytoene <=> (1R,2R,3R)-prephytoene diphosphate | intracellular | 2.5.1.32 | RTCIAT899_CH07975 | -
MNXR8603_i: prephytoene diphosphate:geranylgeranyl-diphosphate geranylgeranyltransferase | diphosphate(3-) + all-trans-phytoene <=> (1R,2R,3R)-prephytoene diphosphate | intracellular | 2.5.1.32, 2.5.1.99 | RTCIAT899_CH07975 | -